model_r1 (LabFisUFV/lista-GEM): Biosynthesis of antibiotics (part 2 of 2)
Organism: an organism or community that the file does not name
255 reactions and 194 genes.

reaction | equation | compartment | EC | gene rule | PMID
r_0115: acetylglutamate kinase | ATP + N-acetyl-L-glutamate => ADP + N-acetyl-L-gamma-glutamyl phosphate | mitochondrion | 1.2.1.38, 2.7.2.8 | ODQ69693.1 | -
r_0759: N-acetyl-g-glutamyl-phosphate reductase | H+ + N-acetyl-L-gamma-glutamyl phosphate + NADPH => 2-acetamido-5-oxopentanoate + NADP(+) + phosphate | mitochondrion | 1.2.1.38, 2.7.2.8 | ODQ69693.1 | -
r_0175: aldehyde dehydrogenase (acetylaldehyde, NADP) | acetaldehyde + H2O + NADP(+) => acetate + 2 H+ + NADPH | mitochondrion | 1.2.1.5 | ODQ69191.1 or ODQ69510.1 or ODQ70419.1 or ODQ71777.1 or ODQ72007.1 or ODQ73381.1 or ODQ75322.1 or ODQ69510.1 or ODQ70419.1 or ODQ72007.1 or ODQ73381.1 or ODQ75322.1 or ODQ69191.1 or ODQ69510.1 or ODQ70419.1 or ODQ72007.1 or ODQ73381.1 or ODQ75322.1 or ODQ69191.1 or ODQ69510.1 or ODQ70419.1 or ODQ72007.1 or ODQ73381.1 or ODQ75322.1 | -
r_0113: acetyl-CoA synthetase | acetate + ATP + coenzyme A => acetyl-CoA + AMP + diphosphate | mitochondrion | 6.2.1.1 | ODQ74542.1 | -
r_0104: acetyl-CoA C-acetyltransferase | 2 acetyl-CoA => acetoacetyl-CoA + coenzyme A | mitochondrion | 2.3.1.9 | ODQ70042.1 or ODQ73140.1 or ODQ74452.1 or ODQ76795.1 | -
r_0560: hydroxymethylglutaryl CoA synthase | acetoacetyl-CoA + acetyl-CoA + H2O => 3-hydroxy-3-methylglutaryl-CoA + coenzyme A + H+ | mitochondrion | 2.3.3.10 | ODQ73086.1 | -
r_0300: citrate synthase | acetyl-CoA + H2O + oxaloacetate => citrate + coenzyme A + H+ | mitochondrion | 2.3.3.1 | ODQ74140.1 or ODQ76391.1 | -
r_0302: citrate to cis-aconitate(3-) | citrate <=> cis-aconitate + H2O | mitochondrion | 4.2.1.3 | ODQ71902.1 or ODQ72528.1 or ODQ71902.1 or ODQ72528.1 | -
r_0280: cis-aconitate(3-) to isocitrate | cis-aconitate + H2O <=> isocitrate | mitochondrion | 4.2.1.3 | ODQ71902.1 or ODQ72528.1 or ODQ71902.1 or ODQ72528.1 | -
r_0658: isocitrate dehydrogenase (NAD+) | isocitrate + NAD => 2-oxoglutarate + carbon dioxide + NADH | mitochondrion | 1.1.1.41 | ODQ68909.1 or ODQ71761.1 or ODQ73490.1 or ODQ68909.1 or ODQ71761.1 or ODQ73490.1 | -
r_0832: oxoglutarate dehydrogenase (lipoamide) | 2-oxoglutarate + H+ + lipoamide => carbon dioxide + S(8)-succinyldihydrolipoamide | mitochondrion | 1.2.4.2, 1.8.1.4, 2.3.1.61 | ODQ72966.1 and ODQ76554.1 and ODQ74141.1 | -
r_0831: oxoglutarate dehydrogenase (dihydrolipoamide S-succinyltransferase) | coenzyme A + S(8)-succinyldihydrolipoamide => dihydrolipoamide + succinyl-CoA | mitochondrion | 1.2.4.2, 1.8.1.4, 2.3.1.61 | ODQ72966.1 and ODQ76554.1 and ODQ74141.1 | -
r_0505: glycine-cleavage complex (lipoamide) | dihydrolipoamide + NAD => H+ + lipoamide + NADH | mitochondrion | 1.2.4.2, 1.4.4.2, 1.8.1.4, 2.1.2.10, 2.3.1.61 | (ODQ72966.1 and ODQ76554.1 and ODQ74141.1) or (ODQ72966.1 and ODQ76554.1 and ODQ74141.1) or ODQ74141.1 | -
r_1022: succinate-CoA ligase (ADP-forming) | ADP + phosphate + succinyl-CoA => ATP + coenzyme A + succinate | mitochondrion | 6.2.1.5 | ODQ76583.1 and ODQ74215.1 | -
r_1088: valine transaminase, mitochondiral | 2-oxoglutarate + L-valine <=> 3-methyl-2-oxobutanoate + L-glutamate | mitochondrion | 2.6.1.42 | ODQ72828.1 or ODQ75243.1 | -
r_0818: ornithine transacetylase | L-glutamate + N(2)-acetyl-L-ornithine => N-acetyl-L-glutamate + ornithine | mitochondrion | 2.3.1.1, 2.3.1.35 | ODQ73102.1 | -
r_1838: homocitrate synthase | 2-oxoglutarate + acetyl-CoA + H2O => coenzyme A + H+ + homocitrate | mitochondrion | 2.3.3.14 | ODQ74531.1 | -
r_0027: 2-methylcitrate dehydratase | homocitrate <=> but-1-ene-1,2,4-tricarboxylic acid + H2O | mitochondrion | 4.2.1.36 | ODQ72629.1 | -
r_0542: homoacontinate hydratase | but-1-ene-1,2,4-tricarboxylic acid + H2O <=> homoisocitrate | mitochondrion | 4.2.1.36 | ODQ71902.1 or ODQ72528.1 or ODQ72629.1 or ODQ71902.1 or ODQ72528.1 | -
r_0545: homoisocitrate dehydrogenase | homoisocitrate + NAD => 2-oxoadipic acid + carbon dioxide + H+ + NADH | mitochondrion | 1.1.1.87 | ODQ68909.1 or ODQ71761.1 or ODQ71778.1 | -
r_2131: isocitrate dehydrogenase | isocitrate + NADP(+) => 2-oxoglutarate + carbon dioxide + NADPH | mitochondrion | 1.1.1.42 | ODQ71238.1 | -
r_0178: aldehyde dehydrogenase (indole-3-acetaldehyde, NADP) | H2O + indol-3-ylacetaldehyde + NADP(+) => 2 H+ + indole-3-acetate + NADPH | mitochondrion | 1.2.1.5 | ODQ69191.1 or ODQ69510.1 or ODQ70419.1 or ODQ71777.1 or ODQ72007.1 or ODQ73381.1 or ODQ75322.1 or ODQ69510.1 or ODQ70419.1 or ODQ72007.1 or ODQ73381.1 or ODQ75322.1 or ODQ69191.1 or ODQ69510.1 or ODQ70419.1 or ODQ72007.1 or ODQ73381.1 or ODQ75322.1 or ODQ69191.1 or ODQ69510.1 or ODQ70419.1 or ODQ72007.1 or ODQ73381.1 or ODQ75322.1 | -
r_0032: 3',5'-bisphosphate nucleotidase | adenosine 3',5'-bismonophosphate + H2O => AMP + phosphate | cytoplasm | 3.1.3.7 | ODQ76681.1 | -
r_0097: acetolactate synthase | H+ + 2 pyruvate => 2-acetyllactic acid + carbon dioxide | mitochondrion | 2.2.1.6 | (ODQ72120.1 and ODQ76162.1) or ODQ76162.1 | -
r_0096: acetohydroxy acid isomeroreductase | 2-acetyllactic acid + H+ + NADPH => (R)-2,3-dihydroxy-3-methylbutanoate + NADP(+) | mitochondrion | 1.1.1.86 | ODQ74361.1 | -
r_0352: dihydroxy-acid dehydratase (2,3-dihydroxy-3-methylbutanoate) | (R)-2,3-dihydroxy-3-methylbutanoate => 3-methyl-2-oxobutanoate + H2O | mitochondrion | 4.2.1.9 | ODQ69780.1 or ODQ69780.1 | -
r_0100: acetyl-CoA C-acyltransferase (palmitoyl-CoA) | 3-oxooctadecanoyl-CoA + coenzyme A => acetyl-CoA + palmitoyl-CoA | peroxisome | 2.3.1.16 | ODQ76795.1 or ODQ70042.1 or ODQ74452.1 or ODQ76795.1 or ODQ70042.1 or ODQ73140.1 or ODQ74452.1 or ODQ76795.1 | -
r_0301: citrate synthase, peroxisomal | acetyl-CoA + H2O + oxaloacetate => citrate + coenzyme A + H+ | peroxisome | 2.3.3.16 | ODQ75459.1 | -
r_0101: acetyl-CoA C-acyltransferase (tetracosanoyl-CoA) | 3-oxohexacosanoyl-CoA + coenzyme A => acetyl-CoA + tetracosanoyl-CoA | peroxisome | 2.3.1.16 | ODQ76795.1 or ODQ70042.1 or ODQ74452.1 or ODQ76795.1 or ODQ70042.1 or ODQ73140.1 or ODQ74452.1 or ODQ76795.1 | -
r_0102: acetyl-CoA C-acyltransferase (myristoyl-CoA) | 3-oxopalmitoyl-CoA + coenzyme A => acetyl-CoA + myristoyl-CoA | peroxisome | 2.3.1.16 | ODQ76795.1 or ODQ70042.1 or ODQ74452.1 or ODQ76795.1 or ODQ70042.1 or ODQ73140.1 or ODQ74452.1 or ODQ76795.1 | -
r_0105: acetyl-CoA C-acyltransferase (lauroyl-CoA) | 3-oxotetradecanoyl-CoA + coenzyme A => acetyl-CoA + lauroyl-CoA | peroxisome | 2.3.1.16 | ODQ76795.1 or ODQ70042.1 or ODQ74452.1 or ODQ76795.1 or ODQ70042.1 or ODQ73140.1 or ODQ74452.1 or ODQ76795.1 | -
r_0106: acetyl-CoA C-acyltransferase (octanoyl-CoA) | 3-oxodecanoyl-CoA + coenzyme A => acetyl-CoA + octanoyl-CoA | peroxisome | 2.3.1.16 | ODQ76795.1 or ODQ70042.1 or ODQ74452.1 or ODQ76795.1 or ODQ70042.1 or ODQ73140.1 or ODQ74452.1 or ODQ76795.1 | -
r_0107: acetyl-CoA C-acyltransferase (decanoyl-CoA) | 3-oxolauroyl-CoA + coenzyme A => acetyl-CoA + decanoyl-CoA | peroxisome | 2.3.1.16 | ODQ76795.1 or ODQ70042.1 or ODQ74452.1 or ODQ76795.1 or ODQ70042.1 or ODQ73140.1 or ODQ74452.1 or ODQ76795.1 | -
r_0114: acetyl-CoA synthetase nuclear | acetate + ATP + coenzyme A => acetyl-CoA + AMP + diphosphate | nucleus | 6.2.1.1 | ODQ74542.1 | -
r_0543: homocitrate synthase | 2-oxoglutarate + acetyl-CoA + H2O => coenzyme A + H+ + homocitrate | nucleus | 2.3.3.14 | ODQ74531.1 | -
r_0143: adenosine monophosphate deaminase | AMP + H+ + H2O => ammonium + IMP | cytoplasm | 3.5.4.6 | ODQ76237.1 | -
r_0148: adenylate kinase | AMP + ATP => 2 ADP | cytoplasm | 2.7.4.3 | ODQ72719.1 or ODQ74535.1 | -
r_0149: adenylate kinase | AMP + ATP => 2 ADP | mitochondrion | 2.7.4.10 | ODQ72719.1 or ODQ74535.1 | -
r_0150: adenylate kinase (GTP) | AMP + GTP <=> ADP + GDP | mitochondrion | 2.7.4.10 | ODQ72719.1 or ODQ74535.1 | -
r_0152: adenylosuccinate lyase | adenylo-succinate <=> AMP + fumarate | cytoplasm | 4.3.2.2 | ODQ75753.1 | -
r_0207: argininosuccinate lyase | (N(omega)-L-arginino)succinic acid <=> fumarate + L-arginine | cytoplasm | 4.3.2.1 | ODQ76738.1 | -
r_0452: fumarase, cytoplasmic | fumarate + H2O <=> (S)-malate | cytoplasm | 4.2.1.2 | ODQ76133.1 | -
r_0206: arginase | H2O + L-arginine => ornithine + urea | cytoplasm | 3.5.3.1 | ODQ70163.1 | -
r_0816: ornithine carbamoyltransferase | carbamoyl phosphate + ornithine => H+ + L-citrulline + phosphate | cytoplasm | 2.1.3.3 | ODQ74895.1 | -
r_0208: argininosuccinate synthase | ATP + L-aspartate + L-citrulline <=> (N(omega)-L-arginino)succinic acid + AMP + diphosphate + H+ | cytoplasm | 6.3.4.5 | ODQ72463.1 | -
r_0817: ornithine decarboxylase | H+ + ornithine => carbon dioxide + putrescine | cytoplasm | 4.1.1.17 | ODQ71217.1 | -
r_0165: mitochondrial alcohol dehydrogenase | acetaldehyde + H+ + NADH => ethanol + NAD | mitochondrion | 1.1.1.1 | ODQ68773.1 or ODQ69736.1 or ODQ69736.1 | -
r_0167: aldehyde dehydrogenase (2-methylbutanol, NAD) | 2-methylbutanal + H+ + NADH => 2-methylbutanol + NAD | mitochondrion | 1.1.1.1 | ODQ68773.1 or ODQ69736.1 or ODQ69736.1 | -
r_0169: aldehyde dehydrogenase (2-phenylethanol, NAD) | H+ + NADH + phenylacetaldehyde => 2-phenylethanol + NAD | cytoplasm | 1.1.1.-, 1.1.1.1, 1.1.1.284 | ODQ68773.1 or ODQ69736.1 or ODQ69736.1 or ODQ73546.1 | -
r_0170: aldehyde dehydrogenase (2-phenylethanol, NAD) | H+ + NADH + phenylacetaldehyde => 2-phenylethanol + NAD | mitochondrion | 1.1.1.1 | ODQ68773.1 or ODQ69736.1 or ODQ69736.1 | -
r_0171: aldehyde dehydrogenase (2-phenylethanol, NADP) | H+ + NADPH + phenylacetaldehyde => 2-phenylethanol + NADP(+) | cytoplasm | 1.1.1.2 | ODQ69668.1 or ODQ70217.1 or ODQ70557.1 or ODQ71050.1 or ODQ71243.1 or ODQ72826.1 or ODQ69668.1 or ODQ70217.1 or ODQ70557.1 or ODQ71050.1 or ODQ71243.1 or ODQ72826.1 or ODQ70217.1 or ODQ70557.1 or ODQ71050.1 or ODQ71243.1 or ODQ72826.1 or ODQ69668.1 or ODQ70217.1 or ODQ70557.1 or ODQ71050.1 or ODQ72826.1 | -
r_0174: aldehyde dehydrogenase (acetylaldehyde, NAD) | acetaldehyde + H2O + NAD => acetate + 2 H+ + NADH | mitochondrion | 1.2.1.5 | ODQ69191.1 or ODQ69510.1 or ODQ70419.1 or ODQ71777.1 or ODQ72007.1 or ODQ73381.1 or ODQ75322.1 or ODQ69510.1 or ODQ70419.1 or ODQ72007.1 or ODQ73381.1 or ODQ75322.1 or ODQ69191.1 or ODQ69510.1 or ODQ70419.1 or ODQ72007.1 or ODQ73381.1 or ODQ75322.1 or ODQ69191.1 or ODQ69510.1 or ODQ70419.1 or ODQ72007.1 or ODQ73381.1 or ODQ75322.1 | -
r_0176: aldehyde dehydrogenase (indole-3-acetaldehyde, NAD) | H2O + indol-3-ylacetaldehyde + NAD => 2 H+ + indole-3-acetate + NADH | mitochondrion | 1.2.1.5 | ODQ69191.1 or ODQ69510.1 or ODQ70419.1 or ODQ71777.1 or ODQ72007.1 or ODQ73381.1 or ODQ75322.1 or ODQ69510.1 or ODQ70419.1 or ODQ72007.1 or ODQ73381.1 or ODQ75322.1 or ODQ69191.1 or ODQ69510.1 or ODQ70419.1 or ODQ72007.1 or ODQ73381.1 or ODQ75322.1 or ODQ69191.1 or ODQ69510.1 or ODQ70419.1 or ODQ72007.1 or ODQ73381.1 or ODQ75322.1 | -
r_0180: aldehyde dehydrogenase (isoamyl alcohol, NAD) | 3-methylbutanal + H+ + NADH => isoamylol + NAD | mitochondrion | 1.1.1.1 | ODQ68773.1 or ODQ69736.1 or ODQ69736.1 | -
r_0183: aldehyde dehydrogenase (isobutyl alcohol, NAD) | H+ + isobutyraldehyde + NADH => isobutanol + NAD | mitochondrion | 1.1.1.1 | ODQ68773.1 or ODQ69736.1 or ODQ69736.1 | -
r_0187: aldehyde dehydrogenase (tryptophol, NAD) | H+ + indol-3-ylacetaldehyde + NADH => NAD + tryptophol | mitochondrion | 1.1.1.1 | ODQ68773.1 or ODQ69736.1 or ODQ69736.1 | -
r_0201: Aminobutyraldehyde dehydrogenase | 4-aminobutanal + H2O + NAD => gamma-aminobutyrate + 2 H+ + NADH | mitochondrion | 1.2.1.5 | ODQ69191.1 or ODQ69510.1 or ODQ70419.1 or ODQ71777.1 or ODQ72007.1 or ODQ73381.1 or ODQ75322.1 or ODQ69510.1 or ODQ70419.1 or ODQ72007.1 or ODQ73381.1 or ODQ75322.1 or ODQ69191.1 or ODQ69510.1 or ODQ70419.1 or ODQ72007.1 or ODQ73381.1 or ODQ75322.1 or ODQ69191.1 or ODQ69510.1 or ODQ70419.1 or ODQ72007.1 or ODQ73381.1 or ODQ75322.1 | -
r_0215: aspartate kinase | ATP + L-aspartate => 4-phospho-L-aspartate + ADP | cytoplasm | 2.7.2.4 | ODQ76338.1 | -
r_0219: aspartate-semialdehyde dehydrogenase | 4-phospho-L-aspartate + H+ + NADPH => L-aspartate 4-semialdehyde + NADP(+) + phosphate | cytoplasm | 1.2.1.11 | ODQ72485.1 | -
r_0546: homoserine dehydrogenase (NADH) | H+ + L-aspartate 4-semialdehyde + NADH => L-homoserine + NAD | cytoplasm | 1.1.1.3 | ODQ73084.1 | -
r_0547: homoserine dehydrogenase (NADP) | H+ + L-aspartate 4-semialdehyde + NADPH => L-homoserine + NADP(+) | cytoplasm | 1.1.1.3 | ODQ73084.1 | -
r_0244: C-s24 sterol reductase | ergosta-5,7,22,24(28)-tetraen-3beta-ol + H+ + NADPH => ergosterol + NADP(+) | endoplasmic reticulum | 1.3.1.71 | ODQ69265.1 | -
r_0255: catalase | 2 hydrogen peroxide => 2 H2O + oxygen | cytoplasm | 1.11.1.6 | ODQ71374.1 or ODQ72377.1 or ODQ73170.1 | -
r_0256: catalase | 2 hydrogen peroxide => 2 H2O + oxygen | peroxisome | 1.11.1.6 | ODQ71374.1 or ODQ72377.1 or ODQ73170.1 or ODQ73170.1 | -
r_0303: citrate to cis-aconitate(3-), cytoplasmic | citrate <=> cis-aconitate + H2O | cytoplasm | 4.2.1.3 | ODQ71902.1 or ODQ72528.1 or ODQ71902.1 or ODQ72528.1 | -
r_2305: cis-aconitate(3-) to isocitrate | cis-aconitate + H2O <=> isocitrate | cytoplasm | 4.2.1.3 | ODQ71902.1 or ODQ72528.1 or ODQ71902.1 or ODQ72528.1 | -
r_0312: cysteine synthase | hydrogen sulfide + O-acetyl-L-serine => acetate + H+ + L-cysteine | cytoplasm | 2.5.1.47, 2.5.1.49 | ODQ74956.1 | -
r_0443: formaldehyde dehydrogenase | formaldehyde + glutathione + NAD => H+ + NADH + S-formylglutathione | cytoplasm | 1.1.1.-, 1.1.1.1, 1.1.1.284 | ODQ73546.1 | -
r_0451: fumarase | fumarate + H2O <=> (S)-malate | mitochondrion | 4.2.1.2 | ODQ76133.1 | -
r_0713: malate dehydrogenase | (S)-malate + NAD <=> H+ + NADH + oxaloacetate | mitochondrion | 1.1.1.37 | ODQ71211.1 or ODQ72602.1 | -
r_0028: 2-methylcitrate synthase | H2O + oxaloacetate + propionyl-CoA => 2-methylcitrate + coenzyme A + H+ | mitochondrion | 2.3.3.1 | ODQ74140.1 or ODQ76391.1 | -
r_0503: glycine hydroxymethyltransferase | L-serine + THF <=> 5,10-methylenetetrahydrofolate + H2O + L-glycine | mitochondrion | 2.1.2.1 | ODQ74139.1 | -
r_0533: hexokinase (D-fructose:ATP) | ATP + D-fructose => ADP + D-fructose 6-phosphate + H+ | cytoplasm | 2.7.1.1 | ODQ72957.1 or ODQ76220.1 or ODQ72957.1 or ODQ76220.1 | -
r_0534: hexokinase (D-glucose:ATP) | ATP + D-glucose => ADP + D-glucose 6-phosphate + H+ | cytoplasm | 2.7.1.1, 2.7.1.2 | ODQ72957.1 or ODQ76220.1 or ODQ72957.1 or ODQ76220.1 | -
r_0758: myo-inositol-1-phosphate synthase | D-glucose 6-phosphate => 1D-myo-inositol 1-phosphate | cytoplasm | 5.5.1.4 | ODQ68800.1 or ODQ74804.1 | -
r_0888: phosphoglucomutase | D-glucose 6-phosphate <=> D-glucose 1-phosphate | cytoplasm | 5.4.2.2 | ODQ72706.1 | -
r_1084: UTP-glucose-1-phosphate uridylyltransferase | D-glucose 1-phosphate + H+ + UTP <=> diphosphate + UDP-D-glucose | cytoplasm | 2.7.7.9 | ODQ75666.1 | -
r_1070: UDPglucose 4-epimerase | UDP-D-glucose <=> UDP-D-galactose | cytoplasm | 5.1.3.2, 5.1.3.3 | ODQ69622.1 | -
r_0535: hexokinase (D-mannose:ATP) | ATP + D-mannose => ADP + D-mannose 6-phosphate + H+ | cytoplasm | 2.7.1.1 | ODQ72957.1 or ODQ76220.1 or ODQ72957.1 or ODQ76220.1 | -
r_0902: phosphomannomutase | D-mannose 1-phosphate <=> D-mannose 6-phosphate | cytoplasm | 5.4.2.8 | ODQ73238.1 | -
r_0661: isocitrate dehydrogenase (NADP+), peroxisomal | isocitrate + NADP(+) => 2-oxoglutarate + carbon dioxide + NADPH | peroxisome | 1.1.1.42 | ODQ71238.1 | -
r_0218: aspartate transaminase | 2-oxoglutarate + L-aspartate <=> L-glutamate + oxaloacetate | peroxisome | 2.6.1.1 | ODQ71164.1 or ODQ72051.1 | -
r_1065: tyrosine transaminase | 3-(4-hydroxyphenyl)pyruvate + L-glutamate => 2-oxoglutarate + L-tyrosine | peroxisome | 2.6.1.1 | ODQ71164.1 or ODQ72051.1 | -
r_0683: L-erythro-4-hydroxyglutamate:2-oxoglutarate aminotransferase | 2-oxoglutarate + erythro-4-hydroxy-L-glutamic acid => 4-hydroxy-2-oxoglutarate + L-glutamate | peroxisome | 2.6.1.1 | ODQ71164.1 or ODQ72051.1 | -
r_0715: malate dehydrogenase, peroxisomal | (S)-malate + NAD <=> H+ + NADH + oxaloacetate | peroxisome | 1.1.1.37 | ODQ71211.1 or ODQ72602.1 | -
r_0668: itaconate-CoA ligase (ADP-forming) | ATP + coenzyme A + itaconate <=> ADP + itaconyl-CoA + phosphate | mitochondrion | 6.2.1.5 | ODQ76583.1 and ODQ74215.1 | -
r_0675: L-allo-threonine aldolase | L-allothreonine => acetaldehyde + L-glycine | cytoplasm | 4.1.2.48 | ODQ76686.1 or ODQ76686.1 | -
r_0687: L-hydroxyproline reductase (NADP) | 1-pyrroline-3-hydroxy-5-carboxylic acid + 2 H+ + NADPH => L-proline + NADP(+) | cytoplasm | 1.5.1.2 | ODQ73825.1 | -
r_0692: L-threonine deaminase | L-threonine => 2-oxobutanoate + ammonium | cytoplasm | 4.3.1.17, 4.3.1.19 | ODQ69765.1 or ODQ72615.1 | -
r_0693: L-threonine deaminase | L-threonine => 2-oxobutanoate + ammonium | mitochondrion | 4.3.1.19 | ODQ69765.1 | -
r_0016: 2-aceto-2-hydroxybutanoate synthase | 2-oxobutanoate + H+ + pyruvate => (S)-2-acetyl-2-hydroxybutanoate + carbon dioxide | mitochondrion | 2.2.1.6 | (ODQ72120.1 and ODQ76162.1) or ODQ76162.1 | -
r_0669: ketol-acid reductoisomerase (2-aceto-2-hydroxybutanoate) | (S)-2-acetyl-2-hydroxybutanoate + H+ + NADPH => (2R,3R)-2,3-dihydroxy-3-methylpentanoate + NADP(+) | mitochondrion | 1.1.1.86 | ODQ74361.1 | -
r_0353: dihydroxy-acid dehydratase (2,3-dihydroxy-3-methylpentanoate) | (2R,3R)-2,3-dihydroxy-3-methylpentanoate => (S)-3-methyl-2-oxopentanoate + H2O | mitochondrion | 4.2.1.9 | ODQ69780.1 or ODQ69780.1 | -
r_0698: lanosterol synthase | (S)-2,3-epoxysqualene => lanosterol | cytoplasm | 5.4.99.7 | ODQ73786.1 | -
r_0317: cytochrome P450 lanosterol 14-alpha-demethylase (NADP) | 2 H+ + lanosterol + 3 NADPH + 3 oxygen => 4,4-dimethyl-5alpha-cholesta-8,14,24-trien-3beta-ol + formate + 4 H2O + 3 NADP(+) | cytoplasm | 1.14.13.70, 1.6.2.4 | ODQ71221.1 and ODQ74566.1 | -
r_0231: C-14 sterol reductase | 4,4-dimethyl-5alpha-cholesta-8,14,24-trien-3beta-ol + H+ + NADPH => 14-demethyllanosterol + NADP(+) | cytoplasm | 1.3.1.70 | ODQ75451.1 | -
r_0241: C-4 sterol methyl oxidase (4,4-dimethylzymosterol) | 14-demethyllanosterol + 3 H+ + 3 NADPH + 3 oxygen => 4beta-methylzymosterol-4alpha-carboxylic acid + 4 H2O + 3 NADP(+) | cytoplasm | 1.14.13.72 | ODQ72570.1 | -
r_0235: C-3 sterol dehydrogenase (4-methylzymosterol) | 4beta-methylzymosterol-4alpha-carboxylic acid + NAD => 3-dehydro-4-methylzymosterol + carbon dioxide + H+ + NADH | cytoplasm | 1.1.1.170 | ODQ70337.1 | -
r_0236: C-3 sterol keto reductase (4-methylzymosterol) | 3-dehydro-4-methylzymosterol + H+ + NADPH => 4alpha-methylzymosterol + NADP(+) | cytoplasm | 1.1.1.270 | ODQ69384.1 or ODQ71715.1 | -
r_0238: C-4 methyl sterol oxidase | 4alpha-methylzymosterol + H+ + NADPH + oxygen => H2O + NADP(+) + zymosterol intermediate 1a | cytoplasm | 1.14.13.72 | ODQ72570.1 | -
r_0239: C-4 methyl sterol oxidase | H+ + NADPH + oxygen + zymosterol intermediate 1a => 2 H2O + NADP(+) + zymosterol intermediate 1b | cytoplasm | 1.14.13.72 | ODQ72570.1 | -
r_0240: C-4 methyl sterol oxidase | H+ + NADPH + oxygen + zymosterol intermediate 1b => H2O + NADP(+) + zymosterol intermediate 1c | cytoplasm | 1.14.13.72 | ODQ72570.1 | -
r_0882: phosphoacetylglucosamine mutase | N-acetyl-D-glucosamine 6-phosphate <=> N-acetyl-alpha-D-glucosamine 1-phosphate | cytoplasm | 5.4.2.3 | ODQ73541.1 | -
r_1069: UDP-N-acetylglucosamine diphosphorylase | H+ + N-acetyl-alpha-D-glucosamine 1-phosphate + UTP <=> diphosphate + UDP-N-acetyl-alpha-D-glucosamine | cytoplasm | 2.7.7.23 | ODQ76721.1 | -
r_0908: phosphoribosyl amino imidazolesuccinocarbozamide synthetase | ATP + L-aspartate + phosphoribosyl-carboxy-aminoimidazole => 5'-phosphoribosyl-4-(N-succinocarboxamide)-5-aminoimidazole + ADP + H+ + phosphate | cytoplasm | 6.3.2.6 | ODQ74799.1 | -
r_0151: adenylosuccinate lyase (AICAR) | 5'-phosphoribosyl-4-(N-succinocarboxamide)-5-aminoimidazole => AICAR + fumarate | cytoplasm | 4.3.2.2 | ODQ75753.1 | -
r_0957: pyrroline-5-carboxylate reductase | 1-pyrroline-5-carboxylate + 2 H+ + NADPH => L-proline + NADP(+) | cytoplasm | 1.5.1.2 | ODQ73825.1 | -
r_0961: pyruvate dehydrogenase | coenzyme A + NAD + pyruvate => acetyl-CoA + carbon dioxide + NADH | mitochondrion | 1.2.4.1, 1.8.1.4, 2.3.1.12 | ODQ70549.1 and ODQ74985.1 and ODQ76554.1 and ODQ71639.1 and ODQ75009.1 | -
r_1010: squalene epoxidase (NAD) | H+ + NADH + oxygen + squalene => (S)-2,3-epoxysqualene + H2O + NAD | endoplasmic reticulum | 1.14.14.17 | ODQ70861.1 | -
r_1011: squalene epoxidase (NADP) | H+ + NADPH + oxygen + squalene => (S)-2,3-epoxysqualene + H2O + NADP(+) | endoplasmic reticulum | 1.14.14.17 | ODQ70861.1 | -
r_1025: sulfate adenylyltransferase | ATP + H+ + sulphate => 5'-adenylyl sulfate + diphosphate | cytoplasm | 2.7.7.4 | ODQ75936.1 or ODQ75937.1 | -
r_1040: threonine aldolase | L-threonine => acetaldehyde + L-glycine | cytoplasm | 4.1.2.48 | ODQ76686.1 or ODQ76686.1 | -
r_2283: acetyl-CoA C-acyltransferase (acetyl-CoA) | coenzyme A + acetoacetyl-CoA => 2 acetyl-CoA | peroxisome | 2.3.1.16 | ODQ76795.1 or ODQ70042.1 or ODQ74452.1 or ODQ76795.1 or ODQ70042.1 or ODQ73140.1 or ODQ74452.1 or ODQ76795.1 | -
r_2284: acetyl-CoA C-acyltransferase (butanoyl-CoA) | coenzyme A + 3-oxohexanoyl-CoA => acetyl-CoA + butanoyl-CoA | peroxisome | 2.3.1.16 | ODQ76795.1 or ODQ70042.1 or ODQ74452.1 or ODQ76795.1 or ODQ70042.1 or ODQ73140.1 or ODQ74452.1 or ODQ76795.1 | -
r_2285: acetyl-CoA C-acyltransferase (hexanoyl-CoA) | coenzyme A + 3-oxooctanoyl-CoA => acetyl-CoA + hexanoyl-CoA | peroxisome | 2.3.1.16 | ODQ76795.1 or ODQ70042.1 or ODQ74452.1 or ODQ76795.1 or ODQ70042.1 or ODQ73140.1 or ODQ74452.1 or ODQ76795.1 | -
r_2286: acetyl-CoA C-acyltransferase (stearoyl-CoA) | coenzyme A + 3-oxoicosanoyl-CoA => acetyl-CoA + stearoyl-CoA | peroxisome | 2.3.1.16 | ODQ76795.1 or ODQ70042.1 or ODQ74452.1 or ODQ76795.1 or ODQ70042.1 or ODQ73140.1 or ODQ74452.1 or ODQ76795.1 | -
r_2287: acetyl-CoA C-acyltransferase (icosanoyl-CoA) | coenzyme A + 3-oxodocosanoyl-CoA => acetyl-CoA + icosanoyl-CoA | peroxisome | 2.3.1.16 | ODQ76795.1 or ODQ70042.1 or ODQ74452.1 or ODQ76795.1 or ODQ70042.1 or ODQ73140.1 or ODQ74452.1 or ODQ76795.1 | -
r_2288: acetyl-CoA C-acyltransferase (docosanoyl-CoA) | coenzyme A + 3-oxotetracosanoyl-CoA => acetyl-CoA + docosanoyl-CoA | peroxisome | 2.3.1.16 | ODQ76795.1 or ODQ70042.1 or ODQ74452.1 or ODQ76795.1 or ODQ70042.1 or ODQ73140.1 or ODQ74452.1 or ODQ76795.1 | -
r_2289: acetyl-CoA C-acyltransferase (cis-tetradec-7-enoyl-CoA) | coenzyme A + 3-oxo-cis-hexadec-9-enoyl-CoA => acetyl-CoA + cis-tetradec-7-enoyl-CoA | peroxisome | 2.3.1.16 | ODQ76795.1 or ODQ70042.1 or ODQ74452.1 or ODQ76795.1 or ODQ70042.1 or ODQ73140.1 or ODQ74452.1 or ODQ76795.1 | -
r_2290: acetyl-CoA C-acyltransferase (cis-dodec-5-enoyl-CoA) | coenzyme A + 3-oxo-cis-tetradec-7-enoyl-CoA => acetyl-CoA + cis-dodec-5-enoyl-CoA | peroxisome | 2.3.1.16 | ODQ76795.1 or ODQ70042.1 or ODQ74452.1 or ODQ76795.1 or ODQ70042.1 or ODQ73140.1 or ODQ74452.1 or ODQ76795.1 | -
r_2291: acetyl-CoA C-acyltransferase (cis-dec-3-enoyl-CoA) | coenzyme A + 3-oxo-cis-dodec-5-enoyl-CoA => acetyl-CoA + cis-dec-3-enoyl-CoA | peroxisome | 2.3.1.16 | ODQ76795.1 or ODQ70042.1 or ODQ74452.1 or ODQ76795.1 or ODQ70042.1 or ODQ73140.1 or ODQ74452.1 or ODQ76795.1 | -
r_2292: acetyl-CoA C-acyltransferase (cis-hexadec-7-enoyl-CoA) | coenzyme A + 3-oxo-cis-octadec-9-enoyl-CoA => acetyl-CoA + cis-hexadec-7-enoyl-CoA | peroxisome | 2.3.1.16 | ODQ76795.1 or ODQ70042.1 or ODQ74452.1 or ODQ76795.1 or ODQ70042.1 or ODQ73140.1 or ODQ74452.1 or ODQ76795.1 | -
r_2293: acetyl-CoA C-acyltransferase (cis-tetradec-5-enoyl-CoA) | coenzyme A + 3-oxo-cis-hexadec-7-enoyl-CoA => acetyl-CoA + cis-tetradec-5-enoyl-CoA | peroxisome | 2.3.1.16 | ODQ76795.1 or ODQ70042.1 or ODQ74452.1 or ODQ76795.1 or ODQ70042.1 or ODQ73140.1 or ODQ74452.1 or ODQ76795.1 | -
r_2294: acetyl-CoA C-acyltransferase (cis-dodec-3-enoyl-CoA) | coenzyme A + 3-oxo-cis-tetradec-5-enoyl-CoA => acetyl-CoA + cis-dodec-3-enoyl-CoA | peroxisome | 2.3.1.16 | ODQ76795.1 or ODQ70042.1 or ODQ74452.1 or ODQ76795.1 or ODQ70042.1 or ODQ73140.1 or ODQ74452.1 or ODQ76795.1 | -